A KEGG organism pathway
Organism: Bradyrhizobium sediminis (Prokaryotes > Bacteria > Alphaproteobacteria > Bradyrhizobium)
Genes are placed on KEGG's reference pathway by orthology. The organism may not use every step.
Only part of this genome's gene assignments is listed here.

Reaction sequence 1:
1) Pyruvate => (S)-2-Acetolactate. (S)-2-Acetolactate + CO2 <=> 2 Pyruvate (R00226, EC 2.2.1.6). Catalysed by acetolactate synthase I/II/III large subunit: KMZ68_07135; acetolactate synthase I/III small subunit: ilvN (KMZ68_20605).
2) (S)-2-Acetolactate <=> 3-Hydroxy-3-methyl-2-oxobutanoic acid (R05071, EC 1.1.1.86). Catalysed by ketol-acid reductoisomerase: ilvC (KMZ68_20590).
3) 3-Hydroxy-3-methyl-2-oxobutanoic acid => (R)-2,3-Dihydroxy-3-methylbutanoate. (R)-2,3-Dihydroxy-3-methylbutanoate + NADP+ <=> 3-Hydroxy-3-methyl-2-oxobutanoic acid + NADPH + H+ (R04440, EC 1.1.1.86). Catalysed by ketol-acid reductoisomerase: ilvC.
- Alternative to steps 2-3: (S)-2-Acetolactate => (R)-2,3-Dihydroxy-3-methylbutanoate. (R)-2,3-Dihydroxy-3-methylbutanoate + NADP+ <=> (S)-2-Acetolactate + NADPH + H+ (R04439, EC 1.1.1.86). Catalysed by ketol-acid reductoisomerase: ilvC.
4) (R)-2,3-Dihydroxy-3-methylbutanoate => 3-Methyl-2-oxobutanoic acid. (R)-2,3-Dihydroxy-3-methylbutanoate <=> 3-Methyl-2-oxobutanoic acid + H2O (R04441, EC 4.2.1.9). Catalysed by dihydroxy-acid dehydratase: ilvD (KMZ68_04395), ilvD (KMZ68_14600), ilvD (KMZ68_19975).
5) 3-Methyl-2-oxobutanoic acid <=> L-Valine. L-Valine + 2-Oxoglutarate <=> 3-Methyl-2-oxobutanoic acid + L-Glutamate (R01214, EC 2.6.1.42). Catalysed by branched-chain amino acid aminotransferase: KMZ68_21855.
6) New starting compound: 2-Oxobutanoate => (S)-2-Aceto-2-hydroxybutanoate. Pyruvate + 2-Oxobutanoate <=> (S)-2-Aceto-2-hydroxybutanoate + CO2 (R08648, EC 2.2.1.6). Catalysed by acetolactate synthase I/II/III large subunit: KMZ68_07135; acetolactate synthase I/III small subunit: ilvN.
7) (S)-2-Aceto-2-hydroxybutanoate <=> (R)-3-Hydroxy-3-methyl-2-oxopentanoate (R05069, EC 1.1.1.86). Catalysed by ketol-acid reductoisomerase: ilvC.
8) (R)-3-Hydroxy-3-methyl-2-oxopentanoate => (R)-2,3-Dihydroxy-3-methylpentanoate. (R)-2,3-Dihydroxy-3-methylpentanoate + NADP+ <=> (R)-3-Hydroxy-3-methyl-2-oxopentanoate + NADPH + H+ (R05068, EC 1.1.1.86). Catalysed by ketol-acid reductoisomerase: ilvC.
9) (R)-2,3-Dihydroxy-3-methylpentanoate => (S)-3-Methyl-2-oxopentanoic acid. (R)-2,3-Dihydroxy-3-methylpentanoate <=> (S)-3-Methyl-2-oxopentanoic acid + H2O (R05070, EC 4.2.1.9). Catalysed by dihydroxy-acid dehydratase: ilvD.
10) (S)-3-Methyl-2-oxopentanoic acid <=> L-Isoleucine. L-Isoleucine + 2-Oxoglutarate <=> (S)-3-Methyl-2-oxopentanoic acid + L-Glutamate (R02199, EC 2.6.1.42). Catalysed by branched-chain amino acid aminotransferase: KMZ68_21855.

Reaction sequence 2:
1) Oxaloacetate + Acetyl-CoA => Citrate. Citrate + CoA <=> Acetyl-CoA + H2O + Oxaloacetate (R00351, EC 2.3.3.1). Catalysed by citrate synthase: gltA (KMZ68_14810), KMZ68_25110, KMZ68_25115.
2) Citrate => Isocitrate. Citrate <=> cis-Aconitate + H2O (R01325, EC 4.2.1.3). Catalysed by aconitate hydratase: acnA (KMZ68_01825). Then: Isocitrate <=> cis-Aconitate + H2O (R01900, EC 4.2.1.3). Catalysed by aconitate hydratase: acnA. Alternatively: Citrate <=> Isocitrate (R01324, EC 4.2.1.3). Catalysed by aconitate hydratase: acnA.
3) Isocitrate => 2-Oxoglutarate. Isocitrate + NADP+ <=> Oxalosuccinate + NADPH + H+ (R01899, EC 1.1.1.42). Catalysed by isocitrate dehydrogenase: KMZ68_17930. Then: Oxalosuccinate <=> 2-Oxoglutarate + CO2 (R00268, EC 1.1.1.42). Catalysed by isocitrate dehydrogenase: KMZ68_17930. Alternatively: Isocitrate + NADP+ <=> 2-Oxoglutarate + CO2 + NADPH + H+ (R00267, EC 1.1.1.42). Catalysed by isocitrate dehydrogenase: KMZ68_17930.

Reaction sequence 3 (genes listed for only part of it):
1) L-Glutamate => N-Acetyl-L-glutamate. Acetyl-CoA + L-Glutamate <=> CoA + N-Acetyl-L-glutamate (R00259, EC 2.3.1.1). Catalysed by glutamate N-acetyltransferase / amino-acid N-acetyltransferase: argJ (KMZ68_25175).
2) N-Acetyl-L-glutamate => N-Acetyl-L-glutamate 5-phosphate. ATP + N-Acetyl-L-glutamate <=> ADP + N-Acetyl-L-glutamate 5-phosphate (R02649, EC 2.7.2.8). Catalysed by acetylglutamate kinase: argB (KMZ68_24330).
3) N-Acetyl-L-glutamate 5-phosphate => N-Acetyl-L-glutamate 5-semialdehyde. N-Acetyl-L-glutamate 5-semialdehyde + Orthophosphate + NADP+ <=> N-Acetyl-L-glutamate 5-phosphate + NADPH + H+ (R03443, EC 1.2.1.38). Catalysed by N-acetyl-gamma-glutamyl-phosphate reductase: argC (KMZ68_12790).
4) N-Acetyl-L-glutamate 5-semialdehyde => N-Acetylornithine. Reaction R02283.
5) N-Acetylornithine => L-Ornithine. N-Acetylornithine + L-Glutamate <=> L-Ornithine + N-Acetyl-L-glutamate (R02282, EC 2.3.1.35). Catalysed by glutamate N-acetyltransferase / amino-acid N-acetyltransferase: argJ.

Reaction sequence 4 (genes listed for only part of it):
1) 3-Methyl-2-oxobutanoic acid + Acetyl-CoA => alpha-Isopropylmalate. alpha-Isopropylmalate + CoA <=> Acetyl-CoA + 3-Methyl-2-oxobutanoic acid + H2O (R01213, EC 2.3.3.13). Catalysed by 2-isopropylmalate synthase: cimA (KMZ68_10805), KMZ68_20480.
2) alpha-Isopropylmalate => (2R,3S)-3-Isopropylmalate. alpha-Isopropylmalate <=> 2-Isopropylmaleate + H2O (R03968, EC 4.2.1.33). Catalysed by 3-isopropylmalate/(R)-2-methylmalate dehydratase large subunit: leuC (KMZ68_01715); 3-isopropylmalate/(R)-2-methylmalate dehydratase small subunit: leuD (KMZ68_01680). Then: (2R,3S)-3-Isopropylmalate <=> 2-Isopropylmaleate + H2O (R04001, EC 4.2.1.33). Catalysed by 3-isopropylmalate/(R)-2-methylmalate dehydratase large subunit: leuC; 3-isopropylmalate/(R)-2-methylmalate dehydratase small subunit: leuD.
3) (2R,3S)-3-Isopropylmalate => 4-Methyl-2-oxopentanoate. Reaction R04426 then R01652.

Further reactions:
- (R)-2-Methylmalate => 2-Methylmaleate. (R)-2-Methylmalate <=> 2-Methylmaleate + H2O (R03896, EC 4.2.1.35). Catalysed by 3-isopropylmalate/(R)-2-methylmalate dehydratase large subunit: leuC; 3-isopropylmalate/(R)-2-methylmalate dehydratase small subunit: leuD.
- 2-Methylmaleate => D-erythro-3-Methylmalate. 2-Methylmaleate + H2O <=> D-erythro-3-Methylmalate (R03898, EC 4.2.1.35). Catalysed by 3-isopropylmalate/(R)-2-methylmalate dehydratase large subunit: leuC; 3-isopropylmalate/(R)-2-methylmalate dehydratase small subunit: leuD.
- L-Aspartate => 4-Phospho-L-aspartate. ATP + L-Aspartate <=> ADP + 4-Phospho-L-aspartate (R00480, EC 2.7.2.4). Catalysed by aspartate kinase: KMZ68_25230.
- 4-Phospho-L-aspartate => L-Aspartate 4-semialdehyde. L-Aspartate 4-semialdehyde + Orthophosphate + NADP+ <=> 4-Phospho-L-aspartate + NADPH + H+ (R02291, EC 1.2.1.11). Catalysed by aspartate-semialdehyde dehydrogenase: KMZ68_01645, KMZ68_14310.
- Links 2-Oxoglutarate + L-Phenylalanine and L-Glutamate + Phenylpyruvate. L-Phenylalanine + 2-Oxoglutarate <=> Phenylpyruvate + L-Glutamate (R00694, EC 2.6.1.1). Catalysed by aspartate aminotransferase: KMZ68_21490.
- Links 2-Oxoglutarate + L-Tyrosine and L-Glutamate + 3-(4-Hydroxyphenyl)pyruvate. L-Tyrosine + 2-Oxoglutarate <=> 3-(4-Hydroxyphenyl)pyruvate + L-Glutamate (R00734, EC 2.6.1.1). Catalysed by aspartate aminotransferase: KMZ68_21490.
- 2-Oxoglutarate => Succinyl-CoA. 2 Reduced ferredoxin + Succinyl-CoA + CO2 + 2 H+ <=> 2 Oxidized ferredoxin + 2-Oxoglutarate + CoA (R01197, EC 1.2.7.11, 1.2.7.3). Catalysed by 2-oxoglutarate/2-oxoacid ferredoxin oxidoreductase subunit alpha: KMZ68_06505; 2-oxoglutarate/2-oxoacid ferredoxin oxidoreductase subunit beta: KMZ68_06500.
- 2-Oxoglutarate => Succinyl-CoA. 2-Oxoglutarate + CoA + NAD+ <=> Succinyl-CoA + CO2 + NADH + H+ (R08549, EC 1.2.1.105). Catalysed by 2-oxoglutarate dehydrogenase E1 component: KMZ68_01895; dihydrolipoyl dehydrogenase: KMZ68_01915, lpdA (KMZ68_14615); 2-oxoglutarate dehydrogenase E2 component (dihydrolipoamide succinyltransferase): odhB (KMZ68_01900).
- 2-Oxoadipate => Glutaryl-CoA. 2-Oxoadipate + CoA + NAD+ <=> Glutaryl-CoA + CO2 + NADH + H+ (R01933, EC 1.2.1.-). Catalysed by dihydrolipoyl dehydrogenase: KMZ68_01915, lpdA; 2-oxoglutarate dehydrogenase E2 component (dihydrolipoamide succinyltransferase): odhB.
- Pyruvate => Acetyl-CoA. Pyruvate + CoA + NAD+ <=> Acetyl-CoA + CO2 + NADH + H+ (R00209, EC 1.2.1.104). Catalysed by pyruvate dehydrogenase E1 component subunit alpha: pdhA (KMZ68_07375), pdhA (KMZ68_14640); pyruvate dehydrogenase E1 component subunit beta: KMZ68_07380, KMZ68_14635; pyruvate dehydrogenase E1 component: KMZ68_09050; dihydrolipoyl dehydrogenase: KMZ68_01915, lpdA; pyruvate dehydrogenase E2 component (dihydrolipoyllysine-residue acetyltransferase): KMZ68_14625.
- Pyruvate => Acetyl-CoA. 2 Reduced ferredoxin + Acetyl-CoA + CO2 + 2 H+ <=> 2 Oxidized ferredoxin + Pyruvate + CoA (R01196, EC 1.2.7.11). Catalysed by 2-oxoglutarate/2-oxoacid ferredoxin oxidoreductase subunit alpha: KMZ68_06505; 2-oxoglutarate/2-oxoacid ferredoxin oxidoreductase subunit beta: KMZ68_06500.
- 3-Methyl-2-oxobutanoic acid => 2-Methylpropanoyl-CoA. 3-Methyl-2-oxobutanoic acid + CoA + NAD+ <=> 2-Methylpropanoyl-CoA + CO2 + NADH + H+ (R01210, EC 1.2.1.25). Catalysed by 2-oxoisovalerate dehydrogenase E1 component subunit alpha: pdhA (KMZ68_25865); dihydrolipoyl dehydrogenase: KMZ68_01915, lpdA; 2-oxoisovalerate dehydrogenase E2 component (dihydrolipoyl transacylase): KMZ68_25875.
- 2-Oxobutanoate <=> (S)-2-Aminobutanoate. (S)-2-Aminobutanoate + 2-Oxoglutarate <=> 2-Oxobutanoate + L-Glutamate (R10991, EC 2.6.1.42). Catalysed by branched-chain amino acid aminotransferase: KMZ68_21855.
- (S)-3-Methyl-2-oxopentanoic acid => (S)-2-Methylbutanoyl-CoA. (S)-3-Methyl-2-oxopentanoic acid + CoA + NAD+ <=> (S)-2-Methylbutanoyl-CoA + CO2 + NADH + H+ (R03171, EC 1.2.1.25). Catalysed by 2-oxoisovalerate dehydrogenase E1 component subunit alpha: pdhA; dihydrolipoyl dehydrogenase: KMZ68_01915, lpdA; 2-oxoisovalerate dehydrogenase E2 component (dihydrolipoyl transacylase): KMZ68_25875.
- Oxaloacetate <=> L-Aspartate. L-Aspartate + 2-Oxoglutarate <=> Oxaloacetate + L-Glutamate (R00355, EC 2.6.1.1). Catalysed by aspartate aminotransferase: KMZ68_21490.
- alpha-Isopropylmalate => (2R,3S)-3-Isopropylmalate. (2R,3S)-3-Isopropylmalate <=> alpha-Isopropylmalate (R10170, EC 4.2.1.33). Catalysed by 3-isopropylmalate/(R)-2-methylmalate dehydratase large subunit: leuC; 3-isopropylmalate/(R)-2-methylmalate dehydratase small subunit: leuD.
- 4-Methyl-2-oxopentanoate <=> L-Leucine. L-Leucine + 2-Oxoglutarate <=> 4-Methyl-2-oxopentanoate + L-Glutamate (R01090, EC 2.6.1.42). Catalysed by branched-chain amino acid aminotransferase: KMZ68_21855.
- 4-Methyl-2-oxopentanoate => 3-Methylbutanoyl-CoA. 4-Methyl-2-oxopentanoate + CoA + NAD+ <=> 3-Methylbutanoyl-CoA + CO2 + NADH + H+ (R01651, EC 1.2.1.25). Catalysed by 2-oxoisovalerate dehydrogenase E1 component subunit alpha: pdhA; dihydrolipoyl dehydrogenase: KMZ68_01915, lpdA; 2-oxoisovalerate dehydrogenase E2 component (dihydrolipoyl transacylase): KMZ68_25875.
- L-Alanine <=> Pyruvate. L-Alanine + Glyoxylate <=> Pyruvate + Glycine (R00369, EC 2.6.1.44). Catalysed by alanine-glyoxylate transaminase / serine-glyoxylate transaminase / serine-pyruvate transaminase: KMZ68_02330, KMZ68_19155.
- 2-(2'-Methylthio)ethylmalic acid <=> 3-(2'-Methylthio)ethylmalic acid (R08620, EC 4.2.1.170). Catalysed by 3-isopropylmalate/(R)-2-methylmalate dehydratase large subunit: leuC.
- Links 2-Oxo-5-methylthiopentanoic acid and Homomethionine. 2-Oxo-5-methylthiopentanoic acid + L-Amino acid <=> Homomethionine + 2-Oxo acid (R08622, EC 2.6.1.-). Catalysed by branched-chain amino acid aminotransferase: KMZ68_21855.
- 2-(3'-Methylthio)propylmalic acid <=> 3-(3'-Methylthio)propylmalic acid (R08624, EC 4.2.1.170). Catalysed by 3-isopropylmalate/(R)-2-methylmalate dehydratase large subunit: leuC.
- Links 2-Oxo-6-methylthiohexanoic acid and Dihomomethionine. 2-Oxo-6-methylthiohexanoic acid + L-Amino acid <=> Dihomomethionine + 2-Oxo acid (R08626, EC 2.6.1.-). Catalysed by branched-chain amino acid aminotransferase: KMZ68_21855.
- 2-(4'-Methylthio)butylmalic acid <=> 3-(4'-Methylthio)butylmalic acid (R08628, EC 4.2.1.170). Catalysed by 3-isopropylmalate/(R)-2-methylmalate dehydratase large subunit: leuC.
- 2-(5'-Methylthio)pentylmalic acid <=> 3-(5'-Methylthio)pentylmalic acid (R08634, EC 4.2.1.170). Catalysed by 3-isopropylmalate/(R)-2-methylmalate dehydratase large subunit: leuC.
- 2-(6'-Methylthio)hexylmalic acid <=> 3-(6'-Methylthio)hexylmalic acid (R08641, EC 4.2.1.170). Catalysed by 3-isopropylmalate/(R)-2-methylmalate dehydratase large subunit: leuC.
- 2-(7'-Methylthio)heptylmalic acid <=> 3-(7'-Methylthio)heptylmalic acid (R08645, EC 4.2.1.170). Catalysed by 3-isopropylmalate/(R)-2-methylmalate dehydratase large subunit: leuC.

This pathway is 2-Oxocarboxylic acid metabolism - Bradyrhizobium sediminis.
KEGG pathway bsei01210
Class: Pathway map

Modules complete in this genome:
- Valine/isoleucine biosynthesis, pyruvate => valine / 2-oxobutanoate => isoleucine (M00019)
- Ornithine biosynthesis, glutamate => ornithine (M00028)
- Citrate cycle, first carbon oxidation, oxaloacetate => 2-oxoglutarate (M00010)
- Citrate cycle, second carbon oxidation, 2-oxoglutarate => oxaloacetate (M00011)
- Leucine biosynthesis, 2-oxoisovalerate => 2-oxoisocaproate (M00432)
- Pyruvate oxidation, pyruvate => acetyl-CoA (M00307)
